One subsystem of Path2Models BMID000000140478, a genome-scale metabolic model of Coxiella burnetii (strain RSA 331 / Henzerling II): 22 reactions and 12 genes.
The model assigns no subsystems; reactions are grouped by the KEGG pathway of their KEGG reaction, so a group may be only a fragment of its pathway. Arrows are two-way because the pipeline did not curate directions.

reaction | equation | compartment | EC | gene rule | PMID
S-adenosyl-L-methionine:3-(all-trans-octaprenyl)benzene-1,2-diol 2-O-methyltransferase | H(+) + 2-methoxy-6-(all-trans-octaprenyl)phenol + S-adenosyl-L-homocysteine <=> S-adenosyl-L-methionine + 3-(all-trans-octaprenyl)benzene-1,2-diol | intracellular | 2.1.1.222, 2.1.1.64 | COXBURSA331_A0458 or MetaCyc_GI0X_463_MONOMER | -
R04987 | 3-(all-trans-octaprenyl)benzene-1,2-diol + H2O + NADP(+) <=> H(+) + 2-octaprenylphenol + dioxygen + NADPH | intracellular | 1.14.13.- | COXBURSA331_A0065 or MetaCyc_GI0X_64_MONOMER | -
3-octaprenyl-4-hydroxybenzoate carboxy-lyase | H(+) + 4-hydroxy-3-octaprenylbenzoate <=> CO(2) + 2-octaprenylphenol | intracellular | 4.1.1.- | - | -
2-polyprenylphenol,NADPH:oxygen oxidoreductase (6-hydroxylating) | H2O + NADP(+) + 2-Polyprenyl-6-hydroxyphenol <=> H(+) + dioxygen + 2-Polyprenylphenol + NADPH | intracellular | - | COXBURSA331_A0065 | -
R08775 | H2O + NADP(+) + 2-Polyprenyl-3-methyl-5-hydroxy-6-methoxy-1,4-benzoquinone <=> H(+) + dioxygen + NADPH + 2-Polyprenyl-3-methyl-6-methoxy-1,4-benzoquinone | intracellular | 1.14.13.- | COXBURSA331_A2073 | -
R08774 | S-adenosyl-L-homocysteine + 2-Polyprenyl-3-methyl-6-methoxy-1,4-benzoquinone <=> S-adenosyl-L-methionine + 2-Polyprenyl-6-methoxy-1,4-benzoquinone | intracellular | 2.1.1.201 | COXBURSA331_A0067 | -
R08773 | H2O + 2-Polyprenyl-6-methoxy-1,4-benzoquinone <=> dioxygen + 2-Polyprenyl-6-methoxyphenol | intracellular | 1.14.13.- | COXBURSA331_A0163 | -
S-adenosyl-L-methionine:3-polyprenylcatechol 1-O-methyltransferase | H(+) + S-adenosyl-L-homocysteine + 2-Polyprenyl-6-methoxyphenol <=> S-adenosyl-L-methionine + 2-Polyprenyl-6-hydroxyphenol | intracellular | 2.1.1.222 | COXBURSA331_A0458 | -
R08781 | S-adenosyl-L-homocysteine + Ubiquinone <=> S-adenosyl-L-methionine + 2-Polyprenyl-3-methyl-5-hydroxy-6-methoxy-1,4-benzoquinone | intracellular | 2.1.1.114, 2.1.1.64 | COXBURSA331_A0458 | -
R05614 | H(+) + S-adenosyl-L-homocysteine + Ubiquinone-8 <=> S-adenosyl-L-methionine + 5-hydroxy-6-methoxy-3-methyl-2-octaprenyl-1,4-benzoquinone | intracellular | 2.1.1.64 | COXBURSA331_A0458 | -
R06859 | H(+) + Phylloquinone + S-adenosyl-L-homocysteine <=> S-adenosyl-L-methionine + demethylphylloquinone | intracellular | 2.1.1.163 | COXBURSA331_A0067 | -
S-adenosyl-L-methione:demethylmenaquinone methyltransferase | H(+) + S-adenosyl-L-homocysteine + Menaquinone <=> S-adenosyl-L-methionine + 2-Demethylmenaquinone | intracellular | 2.1.1.163 | COXBURSA331_A0067 | -
methyltransferase | H(+) + S-adenosyl-L-homocysteine + 2-Octaprenyl-3-methyl-6-methoxy-1,4-benzoquinone <=> S-adenosyl-L-methionine + 6-methoxy-2-octaprenyl-1,4-benzoquinone | intracellular | 2.1.1.163, 2.1.1.201 | COXBURSA331_A0067 | -
R04989 | 2-methoxy-6-(all-trans-octaprenyl)phenol + dioxygen + NADPH <=> 6-methoxy-2-octaprenyl-1,4-benzoquinone + H2O + NADP(+) | intracellular | 1.14.13.- | COXBURSA331_A0163 | -
R04984 | H(+) + H2O + NADP(+) + 2-Hexaprenyl-3-methyl-5-hydroxy-6-methoxy-1,4-benzoquinone <=> H(+) + dioxygen + NADPH + 2-Hexaprenyl-3-methyl-6-methoxy-1,4-benzoquinone | intracellular | 1.14.13.- | COXBURSA331_A2073 | -
L-tyrosine:2-oxoglutarate aminotransferase | 2-oxoglutarate + L-tyrosine zwitterion <=> 3-(4-hydroxyphenyl)pyruvate + L-glutamate | intracellular | 2.6.1.1, 2.6.1.5, 2.6.1.57, 2.6.1.9 | COXBURSA331_A0630 | -
chorismate pyruvate-lyase (4-hydroxybenzoate-forming) | 4-hydroxybenzoate + pyruvate <=> chorismate(2-) | intracellular | 4.1.3.40 | COXBURSA331_A0141 or MetaCyc_GI0X_140_MONOMER | -
chorismate hydroxymutase | chorismate(2-) <=> isochorismate(2-) | intracellular | 5.4.4.2, 5.4.99.6 | MetaCyc_GI0X_1535_MONOMER | -
Polyisopentenylpyrolinate:4-hydroxybenzoate nonaprenyltransferase | H(+) + diphosphate(3-) + 4-Hydroxy-3-polyprenylbenzoate <=> 4-hydroxybenzoate + all-trans-Polyprenyl diphosphate | intracellular | 2.5.1.-, 2.5.1.39 | COXBURSA331_A0140 | -
all-trans-octaprenyl-diphosphate:4-hydroxybenzoate 3-octaprenyltransferase | 4-hydroxybenzoate + all-trans-Octaprenyl diphosphate <=> diphosphate(3-) + 4-hydroxy-3-octaprenylbenzoate | intracellular | 2.5.1.-, 2.5.1.39 | COXBURSA331_A0140 | -
R05616 | all-trans-Hexaprenyl diphosphate + 4-hydroxybenzoate <=> diphosphate(3-) + 3-hexaprenyl-4-hydroxybenzoate | intracellular | 2.5.1.-, 2.5.1.39 | - | -
solanesyl-diphosphate:4-hydroxybenzoate nonaprenyltransferase | H(+) + diphosphate(3-) + nonaprenyl-4-hydroxybenzoate <=> 4-hydroxybenzoate + Solanesyl diphosphate | intracellular | 2.5.1.39 | - | -

Genes: COXBURSA331_A0458, MetaCyc_GI0X_463_MONOMER, COXBURSA331_A0065, MetaCyc_GI0X_64_MONOMER, COXBURSA331_A0141, MetaCyc_GI0X_140_MONOMER, COXBURSA331_A0140, COXBURSA331_A0067, COXBURSA331_A2073, COXBURSA331_A0163, COXBURSA331_A0630, MetaCyc_GI0X_1535_MONOMER

Subsystem: Ubiquinone and other terpenoid-quinone biosynthesis